A KEGG organism pathway
Organism: Qipengyuania algicola (Prokaryotes > Bacteria > Alphaproteobacteria > Qipengyuania)
Projected from a reference pathway through KEGG orthologs, so not all of it need apply to this organism.
Only part of this genome's gene assignments is listed here.

Reactions
* Acetyl-[acyl-carrier protein] + Malonyl-[acyl-carrier protein] => Acetoacetyl-[acp]. Acetyl-[acyl-carrier protein] + Malonyl-[acyl-carrier protein] <=> Acetoacetyl-[acp] + CO2 + Acyl-carrier protein (R04355, EC 2.3.1.179). Catalysed by 3-oxoacyl-[acyl-carrier-protein] synthase II: fabF (ACFCW2_00205).
* But-2-enoyl-[acyl-carrier protein] => Butyryl-[acp]. Butyryl-[acp] + NAD+ <=> But-2-enoyl-[acyl-carrier protein] + NADH + H+ (R04429, EC 1.3.1.9). Catalysed by enoyl-[acyl-carrier protein] reductase I: fabI (ACFCW2_05305).
* But-2-enoyl-[acyl-carrier protein] => Butyryl-[acp]. Butyryl-[acp] + NADP+ <=> But-2-enoyl-[acyl-carrier protein] + NADPH + H+ (R04430, EC 1.3.1.10). Catalysed by enoyl-[acyl-carrier protein] reductase I: fabI.
* Butyryl-[acp] + Malonyl-[acyl-carrier protein] => 3-Oxohexanoyl-[acp]. Butyryl-[acp] + Malonyl-[acyl-carrier protein] <=> 3-Oxohexanoyl-[acp] + CO2 + Acyl-carrier protein (R04952, EC 2.3.1.179). Catalysed by 3-oxoacyl-[acyl-carrier-protein] synthase II: fabF.
* trans-Hex-2-enoyl-[acp] => Hexanoyl-[acp]. Hexanoyl-[acp] + NAD+ <=> trans-Hex-2-enoyl-[acp] + NADH + H+ (R04955, EC 1.3.1.9). Catalysed by enoyl-[acyl-carrier protein] reductase I: fabI.
* trans-Hex-2-enoyl-[acp] => Hexanoyl-[acp]. Hexanoyl-[acp] + NADP+ <=> trans-Hex-2-enoyl-[acp] + NADPH + H+ (R04956, EC 1.3.1.10). Catalysed by enoyl-[acyl-carrier protein] reductase I: fabI.
* Hexanoyl-[acp] + Malonyl-[acyl-carrier protein] => 3-Oxooctanoyl-[acp]. Hexanoyl-[acp] + Malonyl-[acyl-carrier protein] <=> 3-Oxooctanoyl-[acp] + CO2 + Acyl-carrier protein (R04957, EC 2.3.1.179). Catalysed by 3-oxoacyl-[acyl-carrier-protein] synthase II: fabF.
* trans-Oct-2-enoyl-[acp] => Octanoyl-[acp]. Octanoyl-[acp] + NAD+ <=> trans-Oct-2-enoyl-[acp] + NADH + H+ (R04958, EC 1.3.1.9). Catalysed by enoyl-[acyl-carrier protein] reductase I: fabI.
* trans-Oct-2-enoyl-[acp] => Octanoyl-[acp]. Octanoyl-[acp] + NADP+ <=> trans-Oct-2-enoyl-[acp] + NADPH + H+ (R04959, EC 1.3.1.10). Catalysed by enoyl-[acyl-carrier protein] reductase I: fabI.
* Octanoyl-[acp] + Malonyl-[acyl-carrier protein] => 3-Oxodecanoyl-[acp]. Octanoyl-[acp] + Malonyl-[acyl-carrier protein] <=> 3-Oxodecanoyl-[acp] + CO2 + Acyl-carrier protein (R04960, EC 2.3.1.179). Catalysed by 3-oxoacyl-[acyl-carrier-protein] synthase II: fabF.
* trans-Dec-2-enoyl-[acp] => Decanoyl-[acp]. Decanoyl-[acp] + NAD+ <=> trans-Dec-2-enoyl-[acp] + NADH + H+ (R04961, EC 1.3.1.9). Catalysed by enoyl-[acyl-carrier protein] reductase I: fabI.
* trans-Dec-2-enoyl-[acp] => Decanoyl-[acp]. Decanoyl-[acp] + NADP+ <=> trans-Dec-2-enoyl-[acp] + NADPH + H+ (R04962, EC 1.3.1.10). Catalysed by enoyl-[acyl-carrier protein] reductase I: fabI.
* Decanoyl-[acp] + Malonyl-[acyl-carrier protein] => 3-Oxododecanoyl-[acp]. Decanoyl-[acp] + Malonyl-[acyl-carrier protein] <=> 3-Oxododecanoyl-[acp] + CO2 + Acyl-carrier protein (R04963, EC 2.3.1.179). Catalysed by 3-oxoacyl-[acyl-carrier-protein] synthase II: fabF.
* trans-Dodec-2-enoyl-[acp] => Dodecanoyl-[acyl-carrier protein]. Dodecanoyl-[acyl-carrier protein] + NAD+ <=> trans-Dodec-2-enoyl-[acp] + NADH + H+ (R04724, EC 1.3.1.9). Catalysed by enoyl-[acyl-carrier protein] reductase I: fabI.
* trans-Dodec-2-enoyl-[acp] => Dodecanoyl-[acyl-carrier protein]. Dodecanoyl-[acyl-carrier protein] + NADP+ <=> trans-Dodec-2-enoyl-[acp] + NADPH + H+ (R04725, EC 1.3.1.10). Catalysed by enoyl-[acyl-carrier protein] reductase I: fabI.
* Dodecanoyl-[acyl-carrier protein] + Malonyl-[acyl-carrier protein] => 3-Oxotetradecanoyl-[acp]. Dodecanoyl-[acyl-carrier protein] + Malonyl-[acyl-carrier protein] <=> 3-Oxotetradecanoyl-[acp] + CO2 + Acyl-carrier protein (R04726, EC 2.3.1.179). Catalysed by 3-oxoacyl-[acyl-carrier-protein] synthase II: fabF.
* trans-Tetradec-2-enoyl-[acp] => Tetradecanoyl-[acp]. Tetradecanoyl-[acp] + NAD+ <=> trans-Tetradec-2-enoyl-[acp] + NADH + H+ (R04966, EC 1.3.1.9). Catalysed by enoyl-[acyl-carrier protein] reductase I: fabI.
* trans-Tetradec-2-enoyl-[acp] => Tetradecanoyl-[acp]. Tetradecanoyl-[acp] + NADP+ <=> trans-Tetradec-2-enoyl-[acp] + NADPH + H+ (R04967, EC 1.3.1.10). Catalysed by enoyl-[acyl-carrier protein] reductase I: fabI.
* Tetradecanoyl-[acp] + Malonyl-[acyl-carrier protein] => 3-Oxohexadecanoyl-[acp]. Tetradecanoyl-[acp] + Malonyl-[acyl-carrier protein] <=> 3-Oxohexadecanoyl-[acp] + CO2 + Acyl-carrier protein (R04968, EC 2.3.1.179). Catalysed by 3-oxoacyl-[acyl-carrier-protein] synthase II: fabF.
* trans-Hexadec-2-enoyl-[acp] => Hexadecanoyl-[acp]. Hexadecanoyl-[acp] + NAD+ <=> trans-Hexadec-2-enoyl-[acp] + NADH + H+ (R04969, EC 1.3.1.9). Catalysed by enoyl-[acyl-carrier protein] reductase I: fabI.
* trans-Hexadec-2-enoyl-[acp] => Hexadecanoyl-[acp]. Hexadecanoyl-[acp] + NADP+ <=> trans-Hexadec-2-enoyl-[acp] + NADPH + H+ (R04970, EC 1.3.1.10). Catalysed by enoyl-[acyl-carrier protein] reductase I: fabI.
* Acetyl-CoA => Malonyl-CoA. ATP + Acetyl-CoA + HCO3- <=> ADP + Orthophosphate + Malonyl-CoA (R00742, EC 6.4.1.2). Catalysed by acetyl-CoA carboxylase, biotin carboxylase subunit: accC (ACFCW2_00615).
* Hexadecanoyl-[acp] => 3-Oxostearoyl-[acp]. Hexadecanoyl-[acp] + Malonyl-[acyl-carrier protein] <=> 3-Oxostearoyl-[acp] + Acyl-carrier protein + CO2 (R07762, EC 2.3.1.179). Catalysed by 3-oxoacyl-[acyl-carrier-protein] synthase II: fabF.
* (2E)-Octadecenoyl-[acp] => Octadecanoyl-[acyl-carrier protein]. (2E)-Octadecenoyl-[acp] + NADH + H+ <=> Octadecanoyl-[acyl-carrier protein] + NAD+ (R07765, EC 1.3.1.9). Catalysed by enoyl-[acyl-carrier protein] reductase I: fabI.

This pathway is Fatty acid metabolism - Qipengyuania algicola.
KEGG pathway qid01212
Class: Pathway map
